One subsystem of Andres (Talon-Jost/SynCom), a genome-scale metabolic model of an organism or community that the file does not name: 8 reactions and 1 gene.

reaction | equation | compartment | EC | gene rule | PMID
flavanone,2-oxoglutarate:oxygen oxidoreductase (3-hydroxylating) | O2 + 2-Oxoglutarate + Naringenin => CO2 + Succinate + Aromadendrin | cytosol | 1.14.11.9 | gnl_DSMZ_unitig_0_quiver_consensus_3168595_3169566 | -
flavanone,2-oxoglutarate:oxygen oxidoreductase (3-hydroxylating) | O2 + 2-Oxoglutarate + Eriodictyol => CO2 + Succinate + Taxifolin | cytosol | 1.14.11.9 | gnl_DSMZ_unitig_0_quiver_consensus_3168595_3169566 | -
flavanone,2-oxoglutarate:oxygen oxidoreductase (3-hydroxylating) | O2 + 2-Oxoglutarate + Dihydrotricetin => CO2 + Succinate + Ampelopsin | cytosol | 1.14.11.9 | gnl_DSMZ_unitig_0_quiver_consensus_3168595_3169566 | -
flavanone,2-oxoglutarate:oxygen oxidoreductase (3-hydroxylating) | O2 + 2-Oxoglutarate + Flavanone => CO2 + Succinate + Dihydroflavonol | cytosol | 1.14.11.9 | gnl_DSMZ_unitig_0_quiver_consensus_3168595_3169566 | -
flavanone,2-oxoglutarate:oxygen oxidoreductase (3-hydroxylating) | O2 + 2-Oxoglutarate + Pinocembrin => CO2 + Succinate + Pinobanksin | cytosol | 1.14.11.9 | gnl_DSMZ_unitig_0_quiver_consensus_3168595_3169566 | -
flavanone,2-oxoglutarate:oxygen oxidoreductase (3-hydroxylating) | O2 + 2-Oxoglutarate + Liquiritigenin => CO2 + Succinate + Garbanzol | cytosol | 1.14.11.9 | gnl_DSMZ_unitig_0_quiver_consensus_3168595_3169566 | -
flavanone,2-oxoglutarate:oxygen oxidoreductase (3-hydroxylating) | O2 + 2-Oxoglutarate + Butin => CO2 + Succinate + Fustin | cytosol | 1.14.11.9 | gnl_DSMZ_unitig_0_quiver_consensus_3168595_3169566 | -
flavanone,2-oxoglutarate:oxygen oxidoreductase (3-hydroxylating) | O2 + 2-Oxoglutarate + (2S)-Flavanone => CO2 + Succinate + Dihydroflavonol | cytosol | 1.14.11.9 | gnl_DSMZ_unitig_0_quiver_consensus_3168595_3169566 | -

Subsystem: leucodelphinidin biosynthesis